One subsystem of AGORA2 Bacillus cereus VD142, a genome-scale metabolic model of Bacillus cereus VD142, version 2.01: 21 reactions and 22 genes.

reaction | equation | compartment | EC | gene rule | PMID
Carbamoyl-Phosphate Synthase (Glutamine-Hydrolysing) | 2 ATP + L-glutamine + H2O + Bicarbonate -> 2 ADP + Carbamoyl phosphate + L-glutamate + 2 H+ + phosphate | cytosol | 6.3.5.5 | 718224.3.3103_1.peg or 718224.3.3104_4.peg | -
aspartate carbamoyltransferase | L-aspartate + Carbamoyl phosphate -> N-Carbamoyl-L-aspartate + H+ + phosphate | cytosol | 2.1.3.2 | 718224.3.3106_5.peg | -
Dihydroorotase | (S)-dihydroorotate + H2O <-> N-Carbamoyl-L-aspartate + H+ | cytosol | 3.5.2.3 | 718224.3.3105_6.peg or 718224.3.4798_6.peg | -
CTP Synthase (Glutamine) | ATP + L-glutamine + H2O + UTP -> ADP + CTP + L-glutamate + 2 H+ + phosphate | cytosol | 6.3.4.2 | 718224.3.4509_19.peg | -
Orotidine-5-phosphate pyrophosphate phosphoribosyltransferase | Orotate + 5-Phospho-alpha-D-ribose 1-diphosphate -> Orotidine 5-phosphate + Diphosphate | cytosol | 2.4.2.10 | 718224.3.3099_13.peg | -
Orotidine-5-Phosphate Decarboxylase | H+ + Orotidine 5-phosphate -> CO2 + UMP | cytosol | 4.1.1.23 | 718224.3.3100_14.peg | -
Uridine Kinase (ATP:Uridine) | ATP + Uridine -> ADP + H+ + UMP | cytosol | 2.7.1.213, 2.7.1.48 | IC3_RS14315 or (WP_002084764.1 or IC3_RS17500 or IC3_RS17695 or WP_002015274.1 or WP_002084830.1) | -
cytidine kinase (dCTP:Cytidine) | Cytidine + dCTP -> CMP + dCDP + H+ | cytosol | 2.7.1.48 | IC3_RS14315 | -
cytidine kinase (dUTP:Cytidine) | Cytidine + dUTP -> CMP + dUDP + H+ | cytosol | 2.7.1.48 | IC3_RS14315 | -
cytidine kinase (dATP:Cytidine) | Cytidine + dATP -> CMP + dADP + H+ | cytosol | 2.7.1.48 | IC3_RS14315 | -
cytidine kinase (dGTP:Cytidine) | Cytidine + dGTP -> CMP + dGDP + H+ | cytosol | 2.7.1.48 | IC3_RS14315 | -
cytidine kinase (dTTP:Cytidine) | Cytidine + dTTP -> CMP + dTDP + H+ | cytosol | 2.7.1.48 | IC3_RS14315 | -
uridine kinase (GTP:Uridine) | GTP + Uridine -> GDP + H+ + UMP | cytosol | 2.7.1.48 | IC3_RS14315 or (WP_002084830.1 or WP_002015274.1 or WP_002084764.1 or IC3_RS17695 or IC3_RS17500) | -
uridine kinase (ITP:Uridine) | ITP(3-) + Uridine -> H+ + IDP(3-) + UMP | cytosol | 2.7.1.48 | IC3_RS14315 or (IC3_RS17695 or IC3_RS17500 or WP_002084764.1 or WP_002015274.1 or WP_002084830.1) | -
uridine kinase (UTP:Uridine) | Uridine + UTP -> H+ + UDP + UMP | cytosol | 2.7.1.48 | IC3_RS14315 | -
uridine kinase (dCTP:Uridine) | dCTP + Uridine -> dCDP + H+ + UMP | cytosol | 2.7.1.48 | IC3_RS14315 | -
uridine kinase (dUTP:Uridine) | dUTP + Uridine -> dUDP + H+ + UMP | cytosol | 2.7.1.48 | IC3_RS14315 | -
uridine kinase (dATP:Uridine) | dATP + Uridine -> dADP + H+ + UMP | cytosol | 2.7.1.48 | IC3_RS14315 | -
uridine kinase (dGTP:Uridine) | dGTP + Uridine -> dGDP + H+ + UMP | cytosol | 2.7.1.48 | IC3_RS14315 | -
uridine kinase (dTTP:Uridine) | dTTP + Uridine -> dTDP + H+ + UMP | cytosol | 2.7.1.48 | IC3_RS14315 | -
yUMP synthetase | alpha-D-Ribose 5-phosphate + uracil <-> H2O + Pseudouridine 5-phosphate | cytosol | 4.2.1.70 | (IC3_RS11475 and (IC3_RS15060 or IC3_RS26715 or IC3_RS27945)) or ((WP_002086658.1 or IC3_RS03435) and IC3_RS15800 and unknown genes and IC3_RS11895) | -

Genes: 718224.3.3106_5.peg, 718224.3.3103_1.peg, 718224.3.3104_4.peg, 718224.3.4509_19.peg, 718224.3.3105_6.peg, 718224.3.4798_6.peg, 718224.3.3100_14.peg, 718224.3.3099_13.peg, IC3_RS14315, WP_002084764.1, IC3_RS17500, IC3_RS17695, WP_002015274.1, WP_002084830.1, IC3_RS11475, IC3_RS15060, IC3_RS26715, IC3_RS27945, WP_002086658.1, IC3_RS03435, IC3_RS15800, IC3_RS11895

Subsystem: Pyrimidine synthesis